Metabolic pathways - Pituophis catenifer annectens (San Diego gophersnake) (part 4 of 12)
KEGG pathway pcae01100
Organism: Pituophis catenifer annectens (San Diego gophersnake) (Eukaryotes > Animals > Reptiles > Squamata)
Projected from a reference pathway through KEGG orthologs, so not all of it need apply to this organism.

## UDP-GlcNAc biosynthesis, eukaryotes, Fru-6P => UDP-GlcNAc (module M00892, complete in this genome)
Step 1: D-Fructose 6-phosphate <=> D-Glucosamine 6-phosphate. L-Glutamine + D-Fructose 6-phosphate <=> L-Glutamate + D-Glucosamine 6-phosphate (R00768, EC 2.6.1.16). Catalysed by glutamine---fructose-6-phosphate transaminase (isomerizing): GFPT2 (139309697).
Step 2: D-Glucosamine 6-phosphate <=> N-Acetyl-D-glucosamine 6-phosphate. Acetyl-CoA + D-Glucosamine 6-phosphate <=> CoA + N-Acetyl-D-glucosamine 6-phosphate (R02058, EC 2.3.1.4). Catalysed by glucosamine-phosphate N-acetyltransferase: GNPNAT1 (139308205).
Step 3: N-Acetyl-D-glucosamine 6-phosphate <=> N-Acetyl-alpha-D-glucosamine 1-phosphate (R08193, EC 5.4.2.3). Catalysed by phosphoacetylglucosamine mutase: PGM3 (139308914), 139324579.
Step 4: N-Acetyl-alpha-D-glucosamine 1-phosphate <=> UDP-N-acetyl-alpha-D-glucosamine. UTP + N-Acetyl-alpha-D-glucosamine 1-phosphate <=> Diphosphate + UDP-N-acetyl-alpha-D-glucosamine (R00416, EC 2.7.7.23). Catalysed by UDP-N-acetylglucosamine/UDP-N-acetylgalactosamine diphosphorylase: UAP1 (139313759), UAP1L1 (139325641).

## Proline metabolism (module M00972, complete in this genome)
Step 1: L-Ornithine <=> L-Glutamate 5-semialdehyde. L-Ornithine + 2-Oxoglutarate <=> L-Glutamate 5-semialdehyde + L-Glutamate (R00667, EC 2.6.1.13). Catalysed by ornithine--oxo-acid transaminase: OAT (139318010).
Step 2: L-Glutamate 5-semialdehyde <=> (S)-1-Pyrroline-5-carboxylate. L-Glutamate 5-semialdehyde <=> (S)-1-Pyrroline-5-carboxylate + H2O (R03314). Non-enzymatic.
Step 3: (S)-1-Pyrroline-5-carboxylate <=> L-Proline. L-Proline + NAD+ <=> (S)-1-Pyrroline-5-carboxylate + NADH + H+ (R01248, EC 1.5.1.2). Catalysed by pyrroline-5-carboxylate reductase: PYCR1 (139310510), PYCR3 (139315557). Alternatively: L-Proline + NADP+ <=> (S)-1-Pyrroline-5-carboxylate + NADPH + H+ (R01251, EC 1.5.1.2). Catalysed by pyrroline-5-carboxylate reductase: PYCR1, PYCR3.
Step 4: L-Proline <=> (S)-1-Pyrroline-5-carboxylate. L-Proline + Quinone <=> (S)-1-Pyrroline-5-carboxylate + Hydroquinone (R01253, EC 1.5.5.2). Catalysed by proline dehydrogenase: PRODH (139322254).

## Serine biosynthesis, glycerate-3P => serine (module M00020, complete in this genome)
Step 1: 3-Phospho-D-glycerate <=> 3-Phosphonooxypyruvate. 3-Phospho-D-glycerate + NAD+ <=> 3-Phosphonooxypyruvate + NADH + H+ (R01513, EC 1.1.1.95). Catalysed by D-3-phosphoglycerate dehydrogenase / 2-oxoglutarate reductase: PHGDH (139314900).
Step 2: 3-Phosphonooxypyruvate <=> O-Phospho-L-serine. O-Phospho-L-serine + 2-Oxoglutarate <=> 3-Phosphonooxypyruvate + L-Glutamate (R04173, EC 2.6.1.52). Catalysed by phosphoserine aminotransferase: PSAT1 (139311231).
Step 3: O-Phospho-L-serine <=> L-Serine. O-Phospho-L-serine + H2O <=> L-Serine + Orthophosphate (R00582, EC 3.1.3.3). Catalysed by phosphoserine phosphatase: PSPH (139308528).

## GABA (gamma-Aminobutyrate) shunt (module M00027, complete in this genome)
Step 1: L-Glutamate <=> 4-Aminobutanoate. L-Glutamate <=> 4-Aminobutanoate + CO2 (R00261, EC 4.1.1.15). Catalysed by glutamate decarboxylase: 139316024, GAD1 (139327189).
Step 2: 4-Aminobutanoate <=> Succinate semialdehyde. 4-Aminobutanoate + 2-Oxoglutarate <=> Succinate semialdehyde + L-Glutamate (R01648, EC 2.6.1.19). Catalysed by 4-aminobutyrate aminotransferase / (S)-3-amino-2-methylpropionate transaminase: ABAT (139325112).
Step 3: Succinate semialdehyde <=> Succinate. Succinate semialdehyde + NAD+ + H2O <=> Succinate + NADH + H+ (R00713, EC 1.2.1.24). Catalysed by succinate-semialdehyde dehydrogenase: ALDH5A1 (139315950).

## Inositol phosphate metabolism, Ins(1,3,4)P3 => phytate (module M00132, complete in this genome)
Step 1: 1D-myo-Inositol 1,3,4-trisphosphate <=> 1D-myo-Inositol 1,3,4,6-tetrakisphosphate. ATP + 1D-myo-Inositol 1,3,4-trisphosphate <=> ADP + 1D-myo-Inositol 1,3,4,6-tetrakisphosphate (R03429, EC 2.7.1.159). Catalysed by inositol-1,3,4-trisphosphate 5/6-kinase / inositol-tetrakisphosphate 1-kinase: ITPK1 (139308085).
Step 2: 1D-myo-Inositol 1,3,4,6-tetrakisphosphate <=> 1D-myo-Inositol 1,3,4,5,6-pentakisphosphate. ATP + 1D-myo-Inositol 1,3,4,6-tetrakisphosphate <=> ADP + 1D-myo-Inositol 1,3,4,5,6-pentakisphosphate (R03478, EC 2.7.1.140). Catalysed by inositol-polyphosphate multikinase: IPMK (139318419).
Step 3: 1D-myo-Inositol 1,3,4,5,6-pentakisphosphate <=> Phytic acid. Phytic acid + ADP <=> 1D-myo-Inositol 1,3,4,5,6-pentakisphosphate + ATP (R05202, EC 2.7.1.158). Catalysed by inositol-pentakisphosphate 2-kinase: IPPK (139309574).

## Glycosaminoglycan biosynthesis, chondroitin sulfate backbone (module M00058, complete in this genome)
Step 1: (Gal)2 (GlcA)1 (Xyl)1 (Ser)1 <=> (Gal)2 (GalNAc)1 (GlcA)1 (Xyl)1 (Ser)1. UDP-N-acetyl-D-galactosamine + G00157 <=> UDP + G00158 (R05929, EC 2.4.1.174). Catalysed by chondroitin sulfate N-acetylgalactosaminyltransferase 1/2: CSGALNACT2 (139318442).
Step 2: (Gal)2 (GalNAc)1 (GlcA)1 (Xyl)1 (Ser)1 <=> (Gal)2 (GalNAc)1 (GlcA)2 (Xyl)1 (Ser)1. UDP-D-glucuronate + G00158 <=> UDP + G00159 (R05931, EC 2.4.1.226). Catalysed by chondroitin polymerizing factor: CHPF (139327354); chondroitin sulfate synthase: CHSY3 (139311275), CHSY1 (139323869).
Step 3: (Gal)2 (GalNAc)1 (GlcA)2 (Xyl)1 (Ser)1 <=> (Gal)2 (GalNAc)2 (GlcA)2 (Xyl)1 (Ser)1. UDP-N-acetyl-D-galactosamine + G00159 <=> UDP + G00160 (R05932, EC 2.4.1.175). Catalysed by chondroitin polymerizing factor: CHPF; chondroitin sulfate synthase: CHSY3, CHSY1.

## Glycosaminoglycan biosynthesis, heparan sulfate backbone (module M00059, complete in this genome)
Step 1: (Gal)2 (GlcA)1 (Xyl)1 (Ser)1 <=> (Gal)2 (GlcA)1 (GlcNAc)1 (Xyl)1 (Ser)1. UDP-N-acetyl-D-glucosamine + G00157 <=> UDP + G00162 (R05930, EC 2.4.1.223). Catalysed by alpha-1,4-N-acetylglucosaminyltransferase EXTL2: EXTL2 (139313869); alpha-1,4-N-acetylglucosaminyltransferase EXTL3: EXTL3 (139319382).
Step 2: (Gal)2 (GlcA)1 (GlcNAc)1 (Xyl)1 (Ser)1 <=> (Gal)2 (GlcA)2 (GlcNAc)1 (Xyl)1 (Ser)1. UDP-D-glucuronate + G00162 <=> UDP + G00163 (R05935, EC 2.4.1.225). Catalysed by glucuronyl/N-acetylglucosaminyl transferase EXT1: EXT1 (139314644), EXTL1 (139320917); glucuronyl/N-acetylglucosaminyl transferase EXT2: EXT2 (139311547).
Step 3: (Gal)2 (GlcA)2 (GlcNAc)1 (Xyl)1 (Ser)1 <=> (Gal)2 (GlcA)2 (GlcNAc)2 (Xyl)1 (Ser)1. UDP-N-acetyl-D-glucosamine + G00163 <=> UDP + G00164 (R05936, EC 2.4.1.224). Catalysed by alpha-1,4-N-acetylglucosaminyltransferase EXTL3: EXTL3.

## Creatine pathway (module M00047, complete in this genome)
Step 1: L-Arginine <=> Guanidinoacetate. L-Arginine + Glycine <=> L-Ornithine + Guanidinoacetate (R00565, EC 2.1.4.1). Catalysed by glycine amidinotransferase: GATM (139324015).
Step 2: Guanidinoacetate <=> Creatine. S-Adenosyl-L-methionine + Guanidinoacetate <=> S-Adenosyl-L-homocysteine + Creatine (R01883, EC 2.1.1.2). Catalysed by guanidinoacetate N-methyltransferase: GAMT (139317303).
Step 3: Creatine <=> Phosphocreatine. ATP + Creatine <=> ADP + Phosphocreatine (R01881, EC 2.7.3.2). Catalysed by creatine kinase: CKB (139308124), CKMT2 (139313270), CKMT1A (139323808); creatine kinase M-type: CKM (139321285).
Step 4: Phosphocreatine <=> Creatinine. Phosphocreatine <=> Creatinine + Orthophosphate (R07420). Non-enzymatic.

## Proline biosynthesis, glutamate => proline (module M00015, complete in this genome)
Step 1: L-Glutamate <=> L-Glutamyl 5-phosphate. ATP + L-Glutamate <=> ADP + L-Glutamyl 5-phosphate (R00239, EC 2.7.2.11). Catalysed by delta-1-pyrroline-5-carboxylate synthetase: ALDH18A1 (139318836).
Step 2: L-Glutamyl 5-phosphate <=> L-Glutamate 5-semialdehyde. L-Glutamate 5-semialdehyde + Orthophosphate + NADP+ <=> L-Glutamyl 5-phosphate + NADPH + H+ (R03313, EC 1.2.1.41). Catalysed by delta-1-pyrroline-5-carboxylate synthetase: ALDH18A1.
Step 3: L-Glutamate 5-semialdehyde <=> (S)-1-Pyrroline-5-carboxylate. L-Glutamate 5-semialdehyde <=> (S)-1-Pyrroline-5-carboxylate + H2O (R03314). Non-enzymatic.
Step 4: (S)-1-Pyrroline-5-carboxylate <=> L-Proline. Reaction R01251 (PYCR1, PYCR3), as in step 3 of module M00972.

## Acylglycerol degradation (module M00098, complete in this genome)
Step 1: Triacylglycerol <=> 1,2-Diacyl-sn-glycerol. Triacylglycerol + H2O <=> 1,2-Diacyl-sn-glycerol + Fatty acid (R02250, EC 3.1.1.3). Catalysed by bile salt-stimulated lipase: CEL (139325686); pancreatic triacylglycerol lipase: 139318008; pancreatic lipase-related protein 3: 139318704; patatin-like phospholipase domain-containing protein 2: PNPLA2 (139308846), 139319507; hepatic triacylglycerol lipase: LIPC (139323823); endothelial lipase: LIPG (139310412).
Step 2: 1,2-Diacyl-sn-glycerol <=> 1-Acylglycerol. 1,2-Diacyl-sn-glycerol + H2O <=> 1-Acylglycerol + Fatty acid (R02687, EC 3.1.1.3). Catalysed by bile salt-stimulated lipase: CEL; pancreatic triacylglycerol lipase: 139318008; pancreatic lipase-related protein 3: 139318704; patatin-like phospholipase domain-containing protein 2: PNPLA2, 139319507; hepatic triacylglycerol lipase: LIPC; endothelial lipase: LIPG.
Step 3: 1-Acylglycerol <=> Glycerol. 1-Acylglycerol + H2O <=> Glycerol + Fatty acid (R01351, EC 3.1.1.23). Catalysed by acylglycerol lipase: MGLL (139312275); abhydrolase domain-containing protein 16A: ABHD16A (139312119).

## Propanoyl-CoA metabolism, propanoyl-CoA => succinyl-CoA (module M00741, complete in this genome)
Step 1: Propanoyl-CoA <=> (S)-Methylmalonyl-CoA. ATP + Propanoyl-CoA + HCO3- <=> ADP + Orthophosphate + (S)-Methylmalonyl-CoA (R01859, EC 6.4.1.3). Catalysed by propionyl-CoA carboxylase alpha subunit: PCCA (139316293); propionyl-CoA carboxylase beta subunit: PCCB (139318048).
Step 2: (S)-Methylmalonyl-CoA <=> (R)-Methylmalonyl-CoA. (R)-Methylmalonyl-CoA <=> (S)-Methylmalonyl-CoA (R02765, EC 5.1.99.1). Catalysed by methylmalonyl-CoA/ethylmalonyl-CoA epimerase: MCEE (139324002).
Step 3: (R)-Methylmalonyl-CoA <=> Succinyl-CoA (R00833, EC 5.4.99.2). Catalysed by methylmalonyl-CoA mutase: MMUT (139309048).

## Betaine biosynthesis, choline => betaine (module M00555, complete in this genome)
Step 1: Choline <=> Betaine aldehyde. Choline + Acceptor <=> Betaine aldehyde + Reduced acceptor (R01025, EC 1.1.99.1). Catalysed by choline dehydrogenase: CHDH (139309547).
Step 2: Betaine aldehyde <=> Betaine. Betaine aldehyde + NAD+ + H2O <=> Betaine + NADH + 2 H+ (R02565, EC 1.2.1.8). Catalysed by aldehyde dehydrogenase family 7 member A1: ALDH7A1 (139311289). Alternatively: Betaine aldehyde + NADP+ + H2O <=> Betaine + NADPH + 2 H+ (R02566, EC 1.2.1.8). Catalysed by aldehyde dehydrogenase family 7 member A1: ALDH7A1.

## Glycosphingolipid biosynthesis, ganglio series, LacCer => GT3 (module M00069, complete in this genome)
Step 1: Lactosylceramide <=> GM3. CMP-N-acetylneuraminate + Lactosylceramide <=> CMP + GM3 (R05937, EC 2.4.3.9). Catalysed by lactosylceramide alpha-2,3-sialyltransferase (sialyltransferase 9): ST3GAL5 (139316449).
Step 2: GM3 <=> GD3. CMP-N-acetylneuraminate + GM3 <=> CMP + GD3 (R05940, EC 2.4.3.8). Catalysed by alpha-N-acetylneuraminate alpha-2,8-sialyltransferase (sialyltransferase 8A): ST8SIA1 (139319430).
Step 3: GD3 <=> GT3. CMP-N-acetylneuraminate + GD3 <=> CMP + GT3 (R05947, EC 2.4.3.8). Catalysed by alpha-N-acetyl-neuraminate alpha-2,8-sialyltransferase (sialyltransferase 8E): ST8SIA5 (139311543); alpha-N-acetylneuraminate alpha-2,8-sialyltransferase (sialyltransferase 8A): ST8SIA1.

## Phosphatidylcholine (PC) biosynthesis, choline => PC (module M00090, complete in this genome)
Step 1: Choline <=> Choline phosphate. ATP + Choline <=> ADP + Choline phosphate (R01021, EC 2.7.1.32). Catalysed by choline/ethanolamine kinase: CHKA (139308729), CHKB (139319208).
Step 2: Choline phosphate <=> CDP-choline. CTP + Choline phosphate <=> Diphosphate + CDP-choline (R01890, EC 2.7.7.15). Catalysed by choline-phosphate cytidylyltransferase: PCYT1B (139316542).
Step 3: CDP-choline <=> Phosphatidylcholine. CDP-choline + 1,2-Diacyl-sn-glycerol <=> CMP + Phosphatidylcholine (R01321, EC 2.7.8.2). Catalysed by diacylglycerol cholinephosphotransferase: CHPT1 (139319974); choline/ethanolamine phosphotransferase: CEPT1 (139314313).

## Phosphatidylcholine (PC) biosynthesis, PE => PC (module M00091, complete in this genome)
Step 1: Phosphatidylethanolamine <=> Phosphatidyl-N-methylethanolamine. S-Adenosyl-L-methionine + Phosphatidylethanolamine <=> S-Adenosyl-L-homocysteine + Phosphatidyl-N-methylethanolamine (R02056, EC 2.1.1.17). Catalysed by phosphatidylethanolamine/phosphatidyl-N-methylethanolamine N-methyltransferase: PEMT (139325347).
Step 2: Phosphatidyl-N-methylethanolamine <=> Phosphatidyl-N-dimethylethanolamine. S-Adenosyl-L-methionine + Phosphatidyl-N-methylethanolamine <=> S-Adenosyl-L-homocysteine + Phosphatidyl-N-dimethylethanolamine (R03424, EC 2.1.1.71). Catalysed by phosphatidylethanolamine/phosphatidyl-N-methylethanolamine N-methyltransferase: PEMT.
Step 3: Phosphatidyl-N-dimethylethanolamine <=> Phosphatidylcholine. S-Adenosyl-L-methionine + Phosphatidyl-N-dimethylethanolamine <=> S-Adenosyl-L-homocysteine + Phosphatidylcholine (R01320, EC 2.1.1.71). Catalysed by phosphatidylethanolamine/phosphatidyl-N-methylethanolamine N-methyltransferase: PEMT.

## Phosphatidylethanolamine (PE) biosynthesis, ethanolamine => PE (module M00092, complete in this genome)
Step 1: Ethanolamine <=> Ethanolamine phosphate. ATP + Ethanolamine <=> ADP + Ethanolamine phosphate (R01468, EC 2.7.1.82). Catalysed by ethanolamine kinase: ETNK2 (139314201), ETNK1 (139319067); choline/ethanolamine kinase: CHKA, CHKB.
Step 2: Ethanolamine phosphate <=> CDP-ethanolamine. CTP + Ethanolamine phosphate <=> Diphosphate + CDP-ethanolamine (R02038, EC 2.7.7.14). Catalysed by ethanolamine-phosphate cytidylyltransferase: PCYT2 (139312665).
Step 3: CDP-ethanolamine <=> Phosphatidylethanolamine. CDP-ethanolamine + 1,2-Diacyl-sn-glycerol <=> CMP + Phosphatidylethanolamine (R02057, EC 2.7.8.1). Catalysed by ethanolaminephosphotransferase: SELENOI (139319178); choline/ethanolamine phosphotransferase: CEPT1.

## Glycogen biosynthesis, glucose-1P => glycogen/starch (module M00854, complete in this genome)
Step 1: D-Glucose 1-phosphate <=> UDP-glucose. Reaction R00289 (UGP2), as in step 1 of module M00129.
Step 2: UDP-glucose <=> Amylose. UDP-glucose + Amylose <=> UDP + Amylose (R00292, EC 2.4.1.11). Catalysed by glycogen synthase: GYS2 (139319987); glycogenin: GYG2 (139316165), GYG1 (139318200).
Step 3: From the substrate of step 1: D-Glucose 1-phosphate <=> ADP-glucose. Reaction R00948. No gene is listed for this step.
Step 4: ADP-glucose <=> Amylose. Reaction R02421. No gene is listed for this step.
Step 5: Amylose <=> Starch (R02110, EC 2.4.1.18). Catalysed by 1,4-alpha-glucan branching enzyme: GBE1 (139316133).

## Lipoic acid biosynthesis, animals and bacteria, octanoyl-ACP => dihydrolipoyl-H => dihydrolipoyl-E2 (module M00883, complete in this genome)
Step 1: Octanoyl-[acp] <=> [Glycine cleavage system H]-N6-octanoyl-L-lysine. Octanoyl-[acp] + Glycine cleavage system H <=> [Glycine cleavage system H]-N6-octanoyl-L-lysine + Acyl-carrier protein (R12428, EC 2.3.1.181). Catalysed by lipoyl(octanoyl) transferase 2: LIPT2 (139316846).
Step 2: [Glycine cleavage system H]-N6-octanoyl-L-lysine <=> Dihydrolipoylprotein. [Glycine cleavage system H]-N6-octanoyl-L-lysine + [Fe-S] cluster scaffold protein carrying a [4Fe-4S]2+ cluster + 2 S-Adenosyl-L-methionine + 2 Reduced [2Fe-2S] ferredoxin + 8 H+ <=> Dihydrolipoylprotein + [Fe-S] cluster scaffold protein + 2 Hydrogen sulfide + 4 Fe2+ + 2 L-Methionine + 2 5'-Deoxyadenosine + 2 Oxidized [2Fe-2S] ferredoxin (R12424, EC 2.8.1.8). Catalysed by lipoyl synthase: LIAS (139320496).
Step 3: Dihydrolipoylprotein <=> Enzyme N6-(dihydrolipoyl)lysine. Dihydrolipoylprotein + Lipoyl-carrier protein E2 <=> Glycine cleavage system H + Enzyme N6-(dihydrolipoyl)lysine (R12432, EC 2.3.1.204). Catalysed by lipoyltransferase 1: LIPT1 (139316431).

## Betaine metabolism, animals, betaine => glycine (module M00974, complete in this genome)
Step 1: Betaine <=> N,N-Dimethylglycine. Betaine + L-Homocysteine <=> N,N-Dimethylglycine + L-Methionine (R02821, EC 2.1.1.5). Catalysed by betaine-homocysteine S-methyltransferase: 139313296.
Step 2: N,N-Dimethylglycine <=> Sarcosine. N,N-Dimethylglycine + Tetrahydrofolate + Electron-transferring flavoprotein <=> Sarcosine + 5,10-Methylenetetrahydrofolate + Reduced electron-transferring flavoprotein (R01565, EC 1.5.8.4). Catalysed by dimethylglycine dehydrogenase: DMGDH (139311409).
Step 3: Sarcosine <=> Glycine. Sarcosine + Tetrahydrofolate + Electron-transferring flavoprotein <=> Glycine + 5,10-Methylenetetrahydrofolate + Reduced electron-transferring flavoprotein (R00611, EC 1.5.8.3). Catalysed by sarcosine dehydrogenase: SARDH (139325617).

## GDP-Man biosynthesis, Man => GDP-Man (module M01015, complete in this genome)
Step 1: D-Mannose <=> D-Mannose 6-phosphate. ATP + D-Mannose <=> ADP + D-Mannose 6-phosphate (R01326, EC 2.7.1.1). Catalysed by hexokinase: HK3, HK1, 139318044.
Step 2: D-Mannose 6-phosphate <=> D-Mannose 1-phosphate (R01818, EC 5.4.2.8). Catalysed by phosphomannomutase: PMM1 (139319348), PMM2 (139325226).
Step 3: D-Mannose 1-phosphate <=> GDP-mannose. GTP + D-Mannose 1-phosphate <=> Diphosphate + GDP-mannose (R00885, EC 2.7.7.13). Catalysed by mannose-1-phosphate guanylyltransferase: GMPPB (139312379), GMPPA (139327353).

## GABA biosynthesis, eukaryotes, putrescine => GABA (module M00135, complete in this genome)
Step 1: Putrescine <=> N-Acetylputrescine. Reaction R01156. No gene is listed for this step.
Step 2: N-Acetylputrescine <=> N4-Acetylaminobutanal. N-Acetylputrescine + H2O + Oxygen <=> N4-Acetylaminobutanal + Ammonia + Hydrogen peroxide (R04025, EC 1.4.3.4). Catalysed by monoamine oxidase: 139316631.
Step 3: N4-Acetylaminobutanal <=> 4-Acetamidobutanoate. N4-Acetylaminobutanal + NAD+ + H2O <=> 4-Acetamidobutanoate + NADH + H+ (R05050, EC 1.2.1.3). Catalysed by aldehyde dehydrogenase (NAD+): 139308456, ALDH2 (139321609); aldehyde dehydrogenase family 9 member A1: 139314897; aldehyde dehydrogenase family 7 member A1: ALDH7A1.
Step 4: 4-Acetamidobutanoate <=> 4-Aminobutanoate. Reaction R01987. No gene is listed for this step.

## Lactosylceramide biosynthesis (module M00066, complete in this genome)
Step 1: N-Acylsphingosine <=> Glucosylceramide. UDP-glucose + N-Acylsphingosine <=> UDP + Glucosylceramide (R01497, EC 2.4.1.80). Catalysed by ceramide glucosyltransferase: UGCG (139313151).
Step 2: Glucosylceramide <=> Lactosylceramide. Glucosylceramide + UDP-alpha-D-galactose <=> Lactosylceramide + UDP (R03354, EC 2.4.1.274). Catalysed by beta-1,4-galactosyltransferase 6: B4GALT6 (139315846); beta-1,4-galactosyltransferase 5: B4GALT5 (139314422).

## Glutathione biosynthesis, glutamate => glutathione (module M00118, complete in this genome)
Step 1: L-Glutamate <=> gamma-L-Glutamyl-L-cysteine. ATP + L-Glutamate + L-Cysteine <=> ADP + Orthophosphate + gamma-L-Glutamyl-L-cysteine (R00894, EC 6.3.2.2). Catalysed by glutamate---cysteine ligase catalytic subunit: GCLC (139308944); glutamate---cysteine ligase regulatory subunit: GCLM (139313887).
Step 2: gamma-L-Glutamyl-L-cysteine <=> Glutathione. ATP + gamma-L-Glutamyl-L-cysteine + Glycine <=> ADP + Orthophosphate + Glutathione (R00497, EC 6.3.2.3). Catalysed by glutathione synthase: GSS (139314342).

## Cholecalciferol biosynthesis (module M00103, complete in this genome)
Step 1: 7-Dehydrocholesterol <=> Vitamin D3. 7-Dehydrocholesterol + hn <=> Vitamin D3 (R03311). Non-enzymatic.
Step 2: Vitamin D3 <=> Calcidiol. Calcidiol + [Oxidized NADPH---hemoprotein reductase] + H2O <=> Vitamin D3 + [Reduced NADPH---hemoprotein reductase] + Oxygen (R03611, EC 1.14.14.24). Catalysed by vitamin D 25-hydroxylase: CYP2R1 (139327592).
Step 3: Calcidiol <=> Calcitriol. Calcidiol + 2 Reduced adrenal ferredoxin + 2 H+ + Oxygen <=> Calcitriol + Oxidized adrenal ferredoxin + H2O (R03610, EC 1.14.15.18). Catalysed by calcidiol 1-monooxygenase (25-hydroxyvitamin D3 1alpha-hydroxylase): CYP27B1 (139310714).

## Sphingosine degradation (module M00100, complete in this genome)
Step 1: Sphingosine <=> Sphingosine 1-phosphate. Sphingosine + ATP <=> Sphingosine 1-phosphate + ADP (R01926, EC 2.7.1.91). Catalysed by sphingosine kinase: SPHK1 (139312605).
Step 2: Sphingosine 1-phosphate <=> Ethanolamine phosphate. Sphingosine 1-phosphate <=> Ethanolamine phosphate + Hexadecenal (R06516, EC 4.1.2.27). Catalysed by sphinganine-1-phosphate aldolase: SGPL1 (139318007).

## Glycosphingolipid biosynthesis, lacto-series, LacCer => Lc4Cer (module M00070, complete in this genome)
Step 1: Lactosylceramide <=> Lc3Cer. UDP-N-acetyl-D-glucosamine + Lactosylceramide <=> UDP + Lc3Cer (R05971, EC 2.4.1.206). Catalysed by beta-1,3-N-acetylglucosaminyltransferase 5: B3GNT5 (139318829).
Step 2: Lc3Cer <=> Lc4Cer. UDP-D-galactose + Lc3Cer <=> UDP + Lc4Cer (R06006, EC 2.4.1.86). Catalysed by beta-1,3-galactosyltransferase 1: B3GALT1 (139327203); beta-1,3-galactosyltransferase 2: B3GALT2 (139313831).

## Glycogen degradation, glycogen => glucose-6P (module M00855, complete in this genome)
Step 1: Starch <=> D-Glucose 1-phosphate. Starch + Orthophosphate <=> Amylose + D-Glucose 1-phosphate (R02111, EC 2.4.1.1). Catalysed by glycogen phosphorylase: PYGL (139316329), PYGB (139319810), PYGM (139322083); glycogen debranching enzyme: AGL (139315155).
Step 2: D-Glucose 1-phosphate <=> D-Glucose 6-phosphate (R08639, EC 5.4.2.2). Catalysed by phosphoglucomutase: PGM1 (139315200).

## GDP-L-Fuc biosynthesis, GDP-Man => GDP-L-Fuc (module M01016, complete in this genome)
Step 1: GDP-mannose <=> GDP-4-dehydro-6-deoxy-D-mannose. GDP-mannose <=> GDP-4-dehydro-6-deoxy-D-mannose + H2O (R00888, EC 4.2.1.47). Catalysed by GDPmannose 4,6-dehydratase: GMDS (139316007).
Step 2: GDP-4-dehydro-6-deoxy-D-mannose <=> GDP-L-fucose. GDP-L-fucose + NADP+ <=> GDP-4-dehydro-6-deoxy-D-mannose + NADPH + H+ (R05692, EC 1.1.1.271). Catalysed by GDP-L-fucose synthase: GFUS (139315559).

## Bile acid biosynthesis, cholesterol => cholate/chenodeoxycholate (module M00104, partly present)
Step 1: Cholesterol <=> 7alpha-Hydroxycholesterol. Cholesterol + Oxygen + [Reduced NADPH---hemoprotein reductase] <=> 7alpha-Hydroxycholesterol + [Oxidized NADPH---hemoprotein reductase] + H2O (R01463, EC 1.14.14.23). Catalysed by cholesterol 7alpha-monooxygenase: CYP7A1 (139315796).
Step 2: 7alpha-Hydroxycholesterol <=> 7alpha-Hydroxycholest-4-en-3-one. Reaction R04263. No gene is listed for this step.
Step 3: 7alpha-Hydroxycholest-4-en-3-one <=> 4-Cholesten-7alpha,12alpha-diol-3-one. Reaction R04826. No gene is listed for this step.
Step 4: 4-Cholesten-7alpha,12alpha-diol-3-one <=> 7alpha,12alpha-Dihydroxy-5beta-cholestan-3-one. 7alpha,12alpha-Dihydroxy-5beta-cholestan-3-one + NADP+ <=> 4-Cholesten-7alpha,12alpha-diol-3-one + NADPH + H+ (R04823, EC 1.3.1.3). Catalysed by 3-oxo-5-beta-steroid 4-dehydrogenase: AKR1D1 (139319931).
Step 5: 7alpha,12alpha-Dihydroxy-5beta-cholestan-3-one <=> 3alpha,7alpha,12alpha-Trihydroxy-5beta-cholestane. Reaction R04824 or R04825. No gene is listed for this step.
Step 6: 3alpha,7alpha,12alpha-Trihydroxy-5beta-cholestane <=> 3alpha,7alpha,12alpha,26-Tetrahydroxy-5beta-cholestane. 3alpha,7alpha,12alpha-Trihydroxy-5beta-cholestane + Oxygen + 2 H+ + 2 Reduced adrenal ferredoxin <=> 3alpha,7alpha,12alpha,26-Tetrahydroxy-5beta-cholestane + H2O + 2 Oxidized adrenal ferredoxin (R04807, EC 1.14.15.15). Catalysed by cholestanetriol 26-monooxygenase: CYP27A1 (139325171).
Step 7: 3alpha,7alpha,12alpha,26-Tetrahydroxy-5beta-cholestane <=> 3alpha,7alpha,12alpha-Trihydroxy-5beta-cholestan-26-al (R08759, EC 1.14.15.15). Catalysed by cholestanetriol 26-monooxygenase: CYP27A1.
Step 8: 3alpha,7alpha,12alpha-Trihydroxy-5beta-cholestan-26-al <=> 3alpha,7alpha,12alpha-Trihydroxy-5beta-cholestanoate. 3alpha,7alpha,12alpha-Trihydroxy-5beta-cholestan-26-al + Oxygen + 2 H+ + 2 Reduced adrenal ferredoxin <=> 3alpha,7alpha,12alpha-Trihydroxy-5beta-cholestanoate + H2O + 2 Oxidized adrenal ferredoxin (R08761, EC 1.14.15.15). Catalysed by cholestanetriol 26-monooxygenase: CYP27A1.
Step 9: 3alpha,7alpha,12alpha-Trihydroxy-5beta-cholestanoate <=> (25R)-3alpha,7alpha,12alpha-Trihydroxy-5beta-cholestan-26-oyl-CoA. Reaction R08733. No gene is listed for this step.
Step 10: (25R)-3alpha,7alpha,12alpha-Trihydroxy-5beta-cholestan-26-oyl-CoA <=> (25S)-3alpha,7alpha,12alpha-Trihydroxy-5beta-cholestan-26-oyl-CoA (R08734, EC 5.1.99.4). Catalysed by alpha-methylacyl-CoA racemase: AMACR (139311506).
Step 11: (25S)-3alpha,7alpha,12alpha-Trihydroxy-5beta-cholestan-26-oyl-CoA <=> (24E)-3alpha,7alpha,12alpha-Trihydroxy-5beta-cholest-24-enoyl-CoA. Reaction R08735 (ACOX2), as in step 1 of module M00862.
Step 12: (24E)-3alpha,7alpha,12alpha-Trihydroxy-5beta-cholest-24-enoyl-CoA <=> (24R,25R)-3alpha,7alpha,12alpha,24-Tetrahydroxy-5beta-cholestanoyl-CoA. Reaction R04813 (HSD17B4), as in step 2 of module M00862.
Step 13: (24R,25R)-3alpha,7alpha,12alpha,24-Tetrahydroxy-5beta-cholestanoyl-CoA <=> 3alpha,7alpha,12alpha-Trihydroxy-5beta-24-oxocholestanoyl-CoA. Reaction R04812 (HSD17B4), as in step 3 of module M00862.
Step 14: 3alpha,7alpha,12alpha-Trihydroxy-5beta-24-oxocholestanoyl-CoA <=> Choloyl-CoA. Reaction R03719 (SCP2), as in step 4 of module M00862.
Step 15: Choloyl-CoA <=> Cholic acid. Choloyl-CoA + H2O <=> Cholic acid + CoA (R07296, EC 3.1.2.27). Catalysed by bile acid-CoA:amino acid N-acyltransferase: BAAT (139308234).
Step 16: From the product of step 2: 7alpha-Hydroxycholest-4-en-3-one <=> 7alpha-Hydroxy-5beta-cholestan-3-one. 7alpha-Hydroxy-5beta-cholestan-3-one + NADP+ <=> 7alpha-Hydroxycholest-4-en-3-one + NADPH + H+ (R04817, EC 1.3.1.3). Catalysed by 3-oxo-5-beta-steroid 4-dehydrogenase: AKR1D1.
Step 17: 7alpha-Hydroxy-5beta-cholestan-3-one <=> 3alpha,7alpha-Dihydroxy-5beta-cholestane. Reaction R04818 or R04819. No gene is listed for this step.
Step 18: 3alpha,7alpha-Dihydroxy-5beta-cholestane <=> 3alpha,7alpha,26-Trihydroxy-5beta-cholestane. 3alpha,7alpha-Dihydroxy-5beta-cholestane + Oxygen + 2 H+ + 2 Reduced adrenal ferredoxin <=> 3alpha,7alpha,26-Trihydroxy-5beta-cholestane + H2O + 2 Oxidized adrenal ferredoxin (R04806, EC 1.14.15.15). Catalysed by cholestanetriol 26-monooxygenase: CYP27A1.
Step 19: 3alpha,7alpha,26-Trihydroxy-5beta-cholestane <=> 3alpha,7alpha-Dihydroxy-5beta-cholestan-26-al (R08758, EC 1.14.15.15). Catalysed by cholestanetriol 26-monooxygenase: CYP27A1.
Step 20: 3alpha,7alpha-Dihydroxy-5beta-cholestan-26-al <=> 3alpha,7alpha-Dihydroxy-5beta-cholestanate. 3alpha,7alpha-Dihydroxy-5beta-cholestan-26-al + Oxygen + 2 H+ + 2 Reduced adrenal ferredoxin <=> 3alpha,7alpha-Dihydroxy-5beta-cholestanate + H2O + 2 Oxidized adrenal ferredoxin (R08760, EC 1.14.15.15). Catalysed by cholestanetriol 26-monooxygenase: CYP27A1.
Step 21: 3alpha,7alpha-Dihydroxy-5beta-cholestanate <=> (25R)-3alpha,7alpha-Dihydroxy-5beta-cholestanoyl-CoA. Reaction R08738. No gene is listed for this step.
Step 22: (25R)-3alpha,7alpha-Dihydroxy-5beta-cholestanoyl-CoA <=> (25S)-3alpha,7alpha-Dihydroxy-5beta-cholestanoyl-CoA (R08739, EC 5.1.99.4). Catalysed by alpha-methylacyl-CoA racemase: AMACR.
Step 23: (25S)-3alpha,7alpha-Dihydroxy-5beta-cholestanoyl-CoA <=> (24E)-3alpha,7alpha-Dihydroxy-5beta-cholest-24-enoyl-CoA. Reaction R08740 (ACOX2), as in step 5 of module M00862.
Step 24: (24E)-3alpha,7alpha-Dihydroxy-5beta-cholest-24-enoyl-CoA <=> (24R,25R)-3alpha,7alpha,24-Trihydroxy-5beta-cholestanoyl-CoA. Reaction R04809 (HSD17B4), as in step 6 of module M00862.
Step 25: (24R,25R)-3alpha,7alpha,24-Trihydroxy-5beta-cholestanoyl-CoA <=> 3alpha,7alpha-Dihydroxy-5beta-24-oxocholestanoyl-CoA. Reaction R04810 (HSD17B4), as in step 7 of module M00862.
Step 26: 3alpha,7alpha-Dihydroxy-5beta-24-oxocholestanoyl-CoA <=> Chenodeoxycholoyl-CoA. Reaction R04811 (SCP2), as in step 8 of module M00862.
Step 27: Chenodeoxycholoyl-CoA <=> Chenodeoxycholate. Chenodeoxycholate + CoA <=> Chenodeoxycholoyl-CoA + H2O (R03974, EC 3.1.2.27). Catalysed by bile acid-CoA:amino acid N-acyltransferase: BAAT.

## Cholesterol biosynthesis, FPP => cholesterol (module M00101, partly present)
Step 1: trans,trans-Farnesyl diphosphate <=> Presqualene diphosphate. 2 trans,trans-Farnesyl diphosphate <=> Diphosphate + Presqualene diphosphate (R00702, EC 2.5.1.21). Catalysed by farnesyl-diphosphate farnesyltransferase: FDFT1 (139319516).
Step 2: Presqualene diphosphate <=> Squalene. Presqualene diphosphate + NADPH + H+ <=> Diphosphate + Squalene + NADP+ (R02872, EC 2.5.1.21). Catalysed by farnesyl-diphosphate farnesyltransferase: FDFT1.
Step 3: Squalene <=> (S)-2,3-Epoxysqualene. Squalene + Oxygen + [Reduced NADPH---hemoprotein reductase] <=> (S)-2,3-Epoxysqualene + [Oxidized NADPH---hemoprotein reductase] + H2O (R02874, EC 1.14.14.17). Catalysed by squalene monooxygenase: SQLE (139315628).
Step 4: (S)-2,3-Epoxysqualene <=> Lanosterol (R03199, EC 5.4.99.7). Catalysed by lanosterol synthase: 139315060, LSS (139327069).
Step 5: Lanosterol <=> 4,4-Dimethyl-5alpha-cholesta-8,14,24-trien-3beta-ol. Reaction R05640. No gene is listed for this step.
Step 6: 4,4-Dimethyl-5alpha-cholesta-8,14,24-trien-3beta-ol <=> 14-Demethyllanosterol. 14-Demethyllanosterol + NADP+ <=> 4,4-Dimethyl-5alpha-cholesta-8,14,24-trien-3beta-ol + NADPH + H+ (R05639, EC 1.3.1.70). Catalysed by Delta14-sterol reductase: TM7SF2 (139321901); Delta14-sterol reductase (lamin-B receptor): LBR (139308679).
Step 7: 14-Demethyllanosterol <=> 4alpha-Methylzymosterol-4-carboxylate. Reaction R07509. No gene is listed for this step.
Step 8: 4alpha-Methylzymosterol-4-carboxylate <=> 3-Keto-4-methylzymosterol. 4alpha-Methylzymosterol-4-carboxylate + NADP+ <=> 3-Keto-4-methylzymosterol + NADPH + H+ + CO2 (R07494, EC 1.1.1.170). Catalysed by sterol-4alpha-carboxylate 3-dehydrogenase (decarboxylating): NSDHL (139322910).
Step 9: 3-Keto-4-methylzymosterol <=> 4alpha-Methylzymosterol. 3-Keto-4-methylzymosterol + NADPH + H+ <=> 4alpha-Methylzymosterol + NADP+ (R07495, EC 1.1.1.270). Catalysed by 17beta-estradiol 17-dehydrogenase / 3beta-hydroxysteroid 3-dehydrogenase: HSD17B7 (139313761).
Step 10: 4alpha-Methylzymosterol <=> 4alpha-Carboxy-5alpha-cholesta-8,24-dien-3beta-ol. Reaction R12403. No gene is listed for this step.
Step 11: 4alpha-Carboxy-5alpha-cholesta-8,24-dien-3beta-ol <=> Zymosterone. 4alpha-Carboxy-5alpha-cholesta-8,24-dien-3beta-ol + NADP+ <=> Zymosterone + NADPH + H+ + CO2 (R12404, EC 1.1.1.170). Catalysed by sterol-4alpha-carboxylate 3-dehydrogenase (decarboxylating): NSDHL.
Step 12: Zymosterone <=> Zymosterol. Zymosterone + NADPH + H+ <=> Zymosterol + NADP+ (R12405, EC 1.1.1.270). Catalysed by 17beta-estradiol 17-dehydrogenase / 3beta-hydroxysteroid 3-dehydrogenase: HSD17B7.
Step 13: Zymosterol <=> 5alpha-Cholest-8-en-3beta-ol. Zymosterol + NADPH + H+ <=> 5alpha-Cholest-8-en-3beta-ol + NADP+ (R07498, EC 1.3.1.72). Catalysed by Delta24-sterol reductase: DHCR24 (139314012).
Step 14: 5alpha-Cholest-8-en-3beta-ol <=> Lathosterol. Lathosterol <=> 5alpha-Cholest-8-en-3beta-ol (R03353, EC 5.3.3.5). Catalysed by cholestenol Delta-isomerase: 139310871, 139312891.
Step 15: Lathosterol <=> 7-Dehydrocholesterol. Lathosterol + 2 Ferrocytochrome b5 + Oxygen + 2 H+ <=> 7-Dehydrocholesterol + 2 Ferricytochrome b5 + 2 H2O (R07215, EC 1.14.19.20). Catalysed by Delta7-sterol 5-desaturase: SC5D (139323095).
Step 16: 7-Dehydrocholesterol <=> Cholesterol. Cholesterol + NAD+ <=> 7-Dehydrocholesterol + NADH + H+ (R01451, EC 1.3.1.21). Catalysed by 7-dehydrocholesterol reductase: DHCR7 (139310885). Alternatively: Cholesterol + NADP+ <=> 7-Dehydrocholesterol + NADPH + H+ (R01456, EC 1.3.1.21). Catalysed by 7-dehydrocholesterol reductase: DHCR7.

## Citrate cycle (TCA cycle, Krebs cycle) (module M00009, partly present)
Step 1: Acetyl-CoA + Oxaloacetate <=> Citrate. Reaction R00351 (CS), as in step 1 of module M00010.
Step 2: Citrate <=> Isocitrate. Reaction R01325 (ACO1, ACO2), as in step 2 of module M00010. Then: Reaction R01900 (ACO1, ACO2), as in step 2 of module M00010. Alternatively: Reaction R01324 (ACO1, ACO2), as in step 2 of module M00010.
